# Cardiolipin Biosynthesis CL(22:6(4Z,7Z,10Z,13Z,16Z,19Z)/20:5(5Z,8Z,11Z,14Z,17Z)/20:2(11Z,14Z)/22:5(4Z,7Z,10Z,13Z,16Z)) (SMP0338656)

Organism: Mus musculus
Category: Metabolite Pathway / Metabolic

## Summary
Cardiolipin (CL) is an important component of the inner mitochondrial membrane where it constitutes about 20% of the total lipid composition. It is essential for the optimal function of numerous enzymes that are involved in mitochondrial energy metabolism (Wikipedia). Cardiolipin biosynthesis occurs mainly in the mitochondria, but there also exists an alternative synthesis route for CDP-diacylglycerol that takes place in the endoplasmic reticulum. This second route may supplement this pathway. All membrane-localized enzymes are coloured dark green in the image. First, dihydroxyacetone phosphate (or glycerone phosphate) from glycolysis is used by the cytosolic enzyme glycerol-3-phosphate dehydrogenase [NAD(+)] to synthesize sn-glycerol 3-phosphate. Second, the mitochondrial outer membrane enzyme glycerol-3-phosphate acyltransferase esterifies an acyl-group to the sn-1 position of sn-glycerol 3-phosphate to form 1-acyl-sn-glycerol 3-phosphate (lysophosphatidic acid or LPA). Third, the enzyme 1-acyl-sn-glycerol-3-phosphate acyltransferase converts LPA into phosphatidic acid (PA or 1,2-diacyl-sn-glycerol 3-phosphate) by esterifying an acyl-group to the sn-2 position of the glycerol backbone. PA is then transferred to the inner mitochondrial membrane to continue cardiolipin synthesis. Fourth, magnesium-dependent phosphatidate cytidylyltransferase catalyzes the conversion of PA into CDP-diacylglycerol. Fifth, CDP-diacylglycerol--glycerol-3-phosphate 3-phosphatidyltransferase synthesizes phosphatidylglycerophosphate (PGP). Sixth, phosphatidylglycerophosphatase and protein-tyrosine phosphatase dephosphorylates PGP to form phosphatidylglycerol (PG). Last, cardiolipin synthase catalyzes the synthesis of cardiolipin by transferring a phosphatidyl group from a second CDP-diacylglycerol to PG. It requires a divalent metal cation cofactor.

## References
PMID 3027100, PMID 3755721, PMID 3015943, PMID 1721057, PMID 16682971, PMID 16141072